Phospholipid Biosynthesis CL(15:0/15:1(9Z)/16:1(11Z)/22:1(11Z)) (PW760900)

Organism: Escherichia coli
Category: Metabolic

Description:
Phospholipids are membrane components in E. coli. The major phospholipids of E. coli are phosphatidylethanolamine, phosphatidylglycerol and cardiolipin. All phospholipids contain sn-glycerol-3-phosphate esterified with fatty acids at the sn-1 and sn-2 positions. The reaction starts from a glycerone phosphate (dihydroxyacetone phosphate) produced in glycolysis. The glycerone phosphate is transformed to a sn-glycerol 3-phosphate (glycerol 3 phosphate) by NADPH driven glycerol-3-phosphate dehydrogenase. Sn-glycerol 3-phosphate is transformed to a 1-acyl-sn-glycerol 3-phosphate(1-oleyl-2-lyso-phosphatidate , 1-palmitoylglycerol 3-phosphate , 1-stearoyl-sn-glycerol 3-phosphate). This can be achieve by a sn-glycerol-3-phosphate 1-0-acyltransferase that interacts either with a long-chain acyl-CoA or with an acyl-[acp]. The 1-acyl-sn-glycerol 3-phosphate is transformed into a 1,2-diacyl-sn-glycerol 3-phosphate through a 1-acylglycerol-3-phosphate O-acyltransferase. This compound is then converted into a CPD-diacylglycerol through a CTP (phosphatidate cytididyltransferase. CPD-diacylglycerol can be transformed either to a L-1-phosphatidylserine or a L-1-phosphatidylglycerol-phosphate through a phosphatidylserine synthase or a phosphatidylglycerophosphate synthase respectively. The L-1-phosphatidylserine transforms into L-1-phosphatidylethanolamine through a phosphatidylserine decarboxylase, o the other hand L-1-phosphatidylglycerol-phosphate gets transformed into a L-1-phosphatidyl-glycerol through a phosphatidylglycerophosphatase. These 2 products combines produce a cardiolipin and a ethanolamine. The L-1 phosphatidyl-glycerol can also interact with cardiolipin synthase resulting in a glycerol and a cardiolipin.

References:
PMID 26443744